Path2Models BMID000000142385: Butirosin and neomycin biosynthesis
Organism: Ketogulonicigenium vulgare (strain WSH-001)
1 reaction and 1 gene.
The model assigns no subsystems; reactions are grouped by the KEGG pathway of their KEGG reaction, so a group may be only a fragment of its pathway. Arrows are two-way because the pipeline did not curate directions.

- H(+) + beta-D-glucose 6-phosphate(2-) + ADP <-> ATP + D-glucopyranose in the intracellular. ATP:D-glucose 6-phosphotransferase (EC 2.7.1.1, 2.7.1.2), encoded by KVU_1187.